# Biosynthesis of secondary metabolites - Paracoccus denitrificans (part 2 of 3)
KEGG pathway pde01110
Organism: Paracoccus denitrificans (Prokaryotes > Bacteria > Alphaproteobacteria > Paracoccus)
Derived from the reference map by orthology, which does not show that the pathway is active here.

[Ubiquinone biosynthesis, O2-independent, prokaryotes, chorismate (+ polyprenyl-PP) => ubiquinol (module M00989, partly present)]
8. 5-Methoxy-2-methyl-3-(all-trans-polyprenyl)benzene-1,4-diol <=> 3-Demethylubiquinol. 5-Methoxy-2-methyl-3-(all-trans-polyprenyl)benzene-1,4-diol + Prephenate + Acceptor <=> 3-Demethylubiquinol + Phenylpyruvate + CO2 + Reduced acceptor (R13441, EC 1.97.1.15). Catalysed by 2-(all-trans-polyprenyl)phenol 6-hydroxylase (prephenate) UbiU: Pden_4228; 2-(all-trans-polyprenyl)phenol 6-hydroxylase (prephenate) UbiV: Pden_4229.
9. 3-Demethylubiquinol <=> Ubiquinol. S-Adenosyl-L-methionine + 3-Demethylubiquinol <=> S-Adenosyl-L-homocysteine + Ubiquinol (R12657, EC 2.1.1.64). Catalysed by 2-polyprenyl-6-hydroxyphenyl methylase / 3-demethylubiquinone-9 3-methyltransferase: Pden_2589.

[Threonine biosynthesis, aspartate => homoserine => threonine (module M00018, partly present)]
1. L-Aspartate <=> 4-Phospho-L-aspartate. Reaction R00480 (Pden_0862), as in step 1 of module M00527.
2. 4-Phospho-L-aspartate <=> L-Aspartate 4-semialdehyde. Reaction R02291 (Pden_2775), as in step 2 of module M00527.
3. L-Aspartate 4-semialdehyde <=> L-Homoserine. L-Homoserine + NAD+ <=> L-Aspartate 4-semialdehyde + NADH + H+ (R01773, EC 1.1.1.3). Catalysed by homoserine dehydrogenase: Pden_3678. Alternatively: L-Homoserine + NADP+ <=> L-Aspartate 4-semialdehyde + NADPH + H+ (R01775, EC 1.1.1.3). Catalysed by homoserine dehydrogenase: Pden_3678.
4. L-Homoserine <=> O-Phospho-L-homoserine. Reaction R01771. No gene is listed for this step.
5. O-Phospho-L-homoserine <=> L-Threonine. O-Phospho-L-homoserine + H2O <=> L-Threonine + Orthophosphate (R01466, EC 4.2.3.1). Catalysed by threonine synthase: Pden_4315.

[Ornithine-ammonia cycle (module M00978, partly present)]
1. Ammonia <=> L-Glutamine. ATP + L-Glutamate + Ammonia <=> ADP + Orthophosphate + L-Glutamine (R00253, EC 6.3.1.2). Catalysed by glutamine synthetase: Pden_1397, Pden_3702, Pden_4462, Pden_4547.
2. L-Glutamine <=> Carbamoyl phosphate. 2 ATP + L-Glutamine + HCO3- + H2O <=> 2 ADP + Orthophosphate + L-Glutamate + Carbamoyl phosphate (R00575, EC 6.3.5.5). Catalysed by carbamoyl-phosphate synthase large subunit: Pden_1879; carbamoyl-phosphate synthase small subunit: Pden_2165.
3. Carbamoyl phosphate <=> L-Citrulline. Carbamoyl phosphate + L-Ornithine <=> Orthophosphate + L-Citrulline (R01398, EC 2.1.3.3). Catalysed by ornithine carbamoyltransferase: Pden_2039.
4. L-Citrulline <=> N-(L-Arginino)succinate. ATP + L-Citrulline + L-Aspartate <=> AMP + Diphosphate + N-(L-Arginino)succinate (R01954, EC 6.3.4.5). Catalysed by argininosuccinate synthase: Pden_0499.
5. N-(L-Arginino)succinate <=> L-Arginine. N-(L-Arginino)succinate <=> Fumarate + L-Arginine (R01086, EC 4.3.2.1). Catalysed by argininosuccinate lyase: Pden_2022.
6. L-Arginine <=> CO2 + Ammonia. Reaction R13308. No gene is listed for this step.

[Pantothenate biosynthesis, valine/L-aspartate => pantothenate (module M00119, partly present)]
1. L-Valine <=> 3-Methyl-2-oxobutanoic acid. Reaction R01214 (Pden_1464, Pden_2602), as in step 5 of module M00019.
2. 3-Methyl-2-oxobutanoic acid <=> 2-Dehydropantoate. 5,10-Methylenetetrahydrofolate + 3-Methyl-2-oxobutanoic acid + H2O <=> Tetrahydrofolate + 2-Dehydropantoate (R01226, EC 2.1.2.11). Catalysed by 3-methyl-2-oxobutanoate hydroxymethyltransferase: Pden_1657.
3. 2-Dehydropantoate <=> (R)-Pantoate. (R)-Pantoate + NADP+ <=> 2-Dehydropantoate + NADPH + H+ (R02472, EC 1.1.1.169). Catalysed by 2-dehydropantoate 2-reductase: Pden_4530.
4. New starting compound: L-Aspartate <=> beta-Alanine. Reaction R00489. No gene is listed for this step.
5. (R)-Pantoate + beta-Alanine <=> Pantothenate. ATP + (R)-Pantoate + beta-Alanine <=> AMP + Diphosphate + Pantothenate (R02473, EC 6.3.2.1). Catalysed by pantoate--beta-alanine ligase: Pden_1658.

[Trehalose biosynthesis, D-glucose-1P => trehalose (module M00565, partly present)]
1. D-Glucose 1-phosphate <=> ADP-glucose. ATP + D-Glucose 1-phosphate <=> Diphosphate + ADP-glucose (R00948, EC 2.7.7.27). Catalysed by glucose-1-phosphate adenylyltransferase: Pden_4427.
2. ADP-glucose <=> Amylose. ADP-glucose + Amylose <=> ADP + Amylose (R02421, EC 2.4.1.21). Catalysed by starch synthase: Pden_4426.
3. Amylose <=> Starch (R02110, EC 2.4.1.18). Catalysed by 1,4-alpha-glucan branching enzyme: Pden_4428.
4. Starch <=> Maltodextrin. Starch + n H2O <=> (n+1) Maltodextrin (R11261, EC 3.2.1.68). Catalysed by isoamylase: Pden_4425.
5. Maltodextrin <=> 1-alpha-D-[(1->4)-alpha-D-Glucosyl](n-1)-alpha-D-glucopyranoside. Reaction R01824. No gene is listed for this step.
6. 1-alpha-D-[(1->4)-alpha-D-Glucosyl](n-1)-alpha-D-glucopyranoside <=> alpha,alpha-Trehalose. Reaction R11256. No gene is listed for this step.

[Phenylalanine biosynthesis, chorismate => phenylpyruvate => phenylalanine (module M00024, partly present)]
1. Chorismate <=> Prephenate (R01715, EC 5.4.99.5). Catalysed by chorismate mutase: Pden_3880.
2. Prephenate <=> Phenylpyruvate. Prephenate <=> Phenylpyruvate + H2O + CO2 (R01373, EC 4.2.1.51). Catalysed by prephenate dehydratase: Pden_1809.
3. Phenylpyruvate <=> L-Phenylalanine. L-Phenylalanine + 2-Oxoglutarate <=> Phenylpyruvate + L-Glutamate (R00694, EC 2.6.1.1, 2.6.1.9). Catalysed by aspartate aminotransferase: Pden_0938, Pden_3420; aspartate aminotransferase: Pden_0630; histidinol-phosphate aminotransferase: Pden_0652, Pden_1409.

[C10-C20 isoprenoid biosynthesis, bacteria (module M00364, partly present)]
1. Dimethylallyl diphosphate + Isopentenyl diphosphate <=> Geranyl diphosphate. Dimethylallyl diphosphate + Isopentenyl diphosphate <=> Diphosphate + Geranyl diphosphate (R01658, EC 2.5.1.1). Catalysed by farnesyl diphosphate synthase: Pden_0399.
2. Geranyl diphosphate + Isopentenyl diphosphate <=> trans,trans-Farnesyl diphosphate. Geranyl diphosphate + Isopentenyl diphosphate <=> Diphosphate + trans,trans-Farnesyl diphosphate (R02003, EC 2.5.1.10). Catalysed by farnesyl diphosphate synthase: Pden_0399.
3. trans,trans-Farnesyl diphosphate + Isopentenyl diphosphate <=> Geranylgeranyl diphosphate. Reaction R02061. No gene is listed for this step.

[Further reactions]
- 3-Oxo-OPC8-CoA <=> OPC6-CoA. OPC6-CoA + Acetyl-CoA <=> CoA + 3-Oxo-OPC8-CoA (R07891, EC 2.3.1.16). Catalysed by acetyl-CoA acyltransferase: Pden_3226.
- 3-Oxo-OPC6-CoA <=> OPC4-CoA. OPC4-CoA + Acetyl-CoA <=> CoA + 3-Oxo-OPC6-CoA (R07895, EC 2.3.1.16). Catalysed by acetyl-CoA acyltransferase: Pden_3226.
- 3-Oxo-OPC4-CoA <=> (+)-7-Isojasmonic acid CoA. (+)-7-Isojasmonic acid CoA + Acetyl-CoA <=> CoA + 3-Oxo-OPC4-CoA (R07899, EC 2.3.1.16). Catalysed by acetyl-CoA acyltransferase: Pden_3226.
- Acetyl-CoA <=> Acetoacetyl-CoA. 2 Acetyl-CoA <=> CoA + Acetoacetyl-CoA (R00238, EC 2.3.1.16, 2.3.1.9). Catalysed by acetyl-CoA C-acetyltransferase: Pden_2026, Pden_2663, Pden_2870, Pden_2907, Pden_4819; acetyl-CoA acyltransferase: Pden_3226.
- trans-Anhydromevalonate 5-phosphate <=> Isopentenyl phosphate. trans-Anhydromevalonate 5-phosphate <=> Isopentenyl phosphate + CO2 (R12895, EC 4.1.1.126). Catalysed by flavin prenyltransferase: Pden_4225, Pden_4938.
- Chorismate <=> Isochorismate (R01717, EC 5.4.4.2). Catalysed by isochorismate synthase: Pden_2382.
- Demethylmenaquinol <=> Menaquinol. Demethylmenaquinol + S-Adenosyl-L-methionine <=> Menaquinol + S-Adenosyl-L-homocysteine (R09736, EC 2.1.1.163). Catalysed by demethylmenaquinone methyltransferase / 2-methoxy-6-polyprenyl-1,4-benzoquinol methylase: Pden_4511.
- 2-Polyprenyl-6-methoxyphenol <=> 2-Methoxy-6-all-trans-polyprenyl-1,4-benzoquinol. 2-Polyprenyl-6-methoxyphenol + Oxygen <=> 2-Methoxy-6-all-trans-polyprenyl-1,4-benzoquinol + H2O (R12658, EC 1.14.13.-). Catalysed by 2-octaprenyl-6-methoxyphenol hydroxylase: Pden_2670, Pden_3942.
- D-Fructose 6-phosphate <=> D-Mannose 6-phosphate. D-Mannose 6-phosphate <=> D-Fructose 6-phosphate (R00772, EC 5.3.1.8). Catalysed by mannose-1-phosphate guanylyltransferase / mannose-6-phosphate isomerase: Pden_4038.
- D-Mannose 6-phosphate <=> D-Mannose 1-phosphate (R01818, EC 5.4.2.8). Catalysed by phosphomannomutase: Pden_4824.
- D-Mannose 1-phosphate <=> GDP-mannose. GTP + D-Mannose 1-phosphate <=> Diphosphate + GDP-mannose (R00885, EC 2.7.7.13). Catalysed by mannose-1-phosphate guanylyltransferase / mannose-6-phosphate isomerase: Pden_4038.
- Glycine <=> 5-Aminolevulinate. Succinyl-CoA + Glycine <=> 5-Aminolevulinate + CoA + CO2 (R00830, EC 2.3.1.37). Catalysed by 5-aminolevulinate synthase: Pden_1822.
- Uroporphyrinogen III <=> Precorrin 2. 2 S-Adenosyl-L-methionine + Uroporphyrinogen III <=> 2 S-Adenosyl-L-homocysteine + Precorrin 2 (R03194, EC 2.1.1.107). Catalysed by uroporphyrin-III C-methyltransferase: Pden_2488, Pden_2556.
- Anthranilate <=> Anthraniloyl-CoA. ATP + Anthranilate + CoA <=> AMP + Diphosphate + Anthraniloyl-CoA (R00982, EC 6.2.1.32). Catalysed by 2-aminobenzoate-CoA ligase: Pden_5094.
- Anthraniloyl-CoA <=> 2-Methylquinolin-4-ol. Anthraniloyl-CoA + 2 Malonyl-CoA <=> 2-Methylquinolin-4-ol + 3 CO2 + 3 CoA (R12049, EC 2.3.1.-). Catalysed by acyl carrier protein: Pden_1242, Pden_1768.
- Indoleglycerol phosphate <=> Indole. Indoleglycerol phosphate <=> Indole + D-Glyceraldehyde 3-phosphate (R02340, EC 4.2.1.20). Catalysed by tryptophan synthase alpha chain: Pden_0333; tryptophan synthase beta chain: Pden_3791.
- L-Methionine <=> S-Adenosyl-L-methionine. Orthophosphate + Diphosphate + S-Adenosyl-L-methionine <=> ATP + L-Methionine + H2O (R00177, EC 2.5.1.6). Catalysed by S-adenosylmethionine synthetase: Pden_1873.
- L-Arogenate <=> L-Tyrosine. L-Arogenate + NAD+ <=> L-Tyrosine + CO2 + NADH + H+ (R00732, EC 1.3.1.43). Catalysed by cyclohexadieny/prephenate dehydrogenase: Pden_1408.
- Siroheme <=> 12,18-Didecarboxysiroheme. Siroheme <=> 12,18-Didecarboxysiroheme + 2 CO2 (R12000, EC 4.1.1.111). Catalysed by siroheme decarboxylase: Pden_2491, Pden_2492, Pden_2493.
- L-Arogenate <=> L-Phenylalanine. L-Arogenate <=> L-Phenylalanine + H2O + CO2 (R00691, EC 4.2.1.51). Catalysed by prephenate dehydratase: Pden_1809.
- L-Glutamate + L-Cysteine => gamma-L-Glutamyl-L-cysteine. ATP + L-Glutamate + L-Cysteine <=> ADP + Orthophosphate + gamma-L-Glutamyl-L-cysteine (R00894, EC 6.3.2.2). Catalysed by glutamate---cysteine ligase: Pden_2845.
- trans,trans-Farnesyl diphosphate <=> di-trans,poly-cis-Undecaprenyl diphosphate. trans,trans-Farnesyl diphosphate + 8 Isopentenyl diphosphate <=> di-trans,poly-cis-Undecaprenyl diphosphate + 8 Diphosphate (R06447, EC 2.5.1.31). Catalysed by undecaprenyl diphosphate synthase: Pden_3995.
- trans,trans-Farnesyl diphosphate <=> all-trans-Octaprenyl diphosphate. trans,trans-Farnesyl diphosphate + 5 Isopentenyl diphosphate <=> all-trans-Octaprenyl diphosphate + 5 Diphosphate (R09248, EC 2.5.1.90). Catalysed by octaprenyl-diphosphate synthase: Pden_2031.
- Acyl-carrier protein + Malonyl-CoA <=> Malonyl-[acyl-carrier protein]. Malonyl-CoA + Acyl-carrier protein <=> CoA + Malonyl-[acyl-carrier protein] (R01626, EC 2.3.1.39). Catalysed by [acyl-carrier-protein] S-malonyltransferase: Pden_1770.
- Acetyl-CoA <=> Malonyl-CoA. ATP + Acetyl-CoA + HCO3- <=> ADP + Orthophosphate + Malonyl-CoA (R00742, EC 6.4.1.2). Catalysed by acetyl-CoA carboxylase, biotin carboxylase subunit: Pden_1271; acetyl-CoA carboxylase carboxyl transferase subunit alpha: Pden_2339; acetyl-CoA carboxylase carboxyl transferase subunit beta: Pden_1987; acetyl-CoA carboxylase biotin carboxyl carrier protein: Pden_1272; acetyl-CoA/propionyl-CoA/long-chain acyl-CoA carboxylase, biotin carboxylase, biotin carboxyl carrier protein: Pden_0323.
- Acetaldehyde <=> Acetate. Acetaldehyde + NAD+ + H2O <=> Acetate + NADH + H+ (R00710, EC 1.2.1.3). Catalysed by aldehyde dehydrogenase (NAD+): Pden_1254, Pden_2755, Pden_3211, Pden_3228, Pden_3260, Pden_3898, Pden_4971.
- Acetate <=> Acetyl-CoA. ATP + Acetate + CoA <=> AMP + Diphosphate + Acetyl-CoA (R00235, EC 6.2.1.1). Catalysed by acetyl-CoA synthetase: Pden_2909, Pden_4213, Pden_4550.
- Propanoyl-CoA + Acetyl-CoA <=> 2-Methylacetoacetyl-CoA. Propanoyl-CoA + Acetyl-CoA <=> CoA + 2-Methylacetoacetyl-CoA (R00927, EC 2.3.1.16). Catalysed by acetyl-CoA acyltransferase: Pden_3226.
- Acetaldehyde <=> Acetate. Acetaldehyde + NADP+ + H2O <=> Acetate + NADPH + H+ (R00711, EC 1.2.1.-). Catalysed by aldehyde dehydrogenase: Pden_2366.
- Malonyl-CoA <=> Dodecanoyl-[acyl-carrier protein]. Malonyl-CoA + Acetyl-CoA <=> Dodecanoyl-[acyl-carrier protein] (R11671). Catalysed by 3-oxoacyl-[acyl-carrier protein] reductase: Pden_1255, Pden_1769, Pden_2349, Pden_3419, Pden_3541, Pden_5053; enoyl-[acyl-carrier protein] reductase I: Pden_0857, Pden_1651; [acyl-carrier-protein] S-malonyltransferase: Pden_1770.
- 4-Hydroxybenzoyl-CoA <=> 4-Hydroxybenzoate. 4-Hydroxybenzoyl-CoA + H2O <=> 4-Hydroxybenzoate + CoA (R01301, EC 3.1.2.23). Catalysed by 4-hydroxybenzoyl-CoA thioesterase: Pden_5092.
- L-Aspartate <=> Oxaloacetate. L-Aspartate + 2-Oxoglutarate <=> Oxaloacetate + L-Glutamate (R00355, EC 2.6.1.1). Catalysed by aspartate aminotransferase: Pden_0938, Pden_3420; aspartate aminotransferase: Pden_0630.
- Oxaloacetate <=> Phosphoenolpyruvate. ATP + Oxaloacetate <=> ADP + Phosphoenolpyruvate + CO2 (R00341, EC 4.1.1.49). Catalysed by phosphoenolpyruvate carboxykinase (ATP): Pden_2852.
- Pyruvate <=> Phosphoenolpyruvate. ATP + Pyruvate <=> ADP + Phosphoenolpyruvate (R00200, EC 2.7.1.40). Catalysed by pyruvate kinase: Pden_2276.
- Pyruvate <=> Acetyl-CoA. Pyruvate + CoA + NAD+ <=> Acetyl-CoA + CO2 + NADH + H+ (R00209, EC 1.2.1.104). Catalysed by pyruvate dehydrogenase E1 component subunit alpha: Pden_3892; pyruvate dehydrogenase E1 component subunit beta: Pden_3891; dihydrolipoyl dehydrogenase: Pden_0551, Pden_0611, Pden_4760; pyruvate dehydrogenase E2 component (dihydrolipoyllysine-residue acetyltransferase): Pden_3890, Pden_4983.
- 4-Coumarate <=> 4-Hydroxystyrene. 4-Coumarate <=> 4-Hydroxystyrene + CO2 (R02952, EC 4.1.1.102). Catalysed by flavin prenyltransferase: Pden_4225, Pden_4938.
- Sinapyl alcohol <=> Syringyl lignin (R03919, EC 1.11.1.21). Catalysed by catalase-peroxidase: Pden_2497.
- (S)-4-Hydroxymandelate <=> 4-Hydroxyphenylglyoxylate. (S)-4-Hydroxymandelate + Oxygen <=> 4-Hydroxyphenylglyoxylate + Hydrogen peroxide (R06633, EC 1.1.3.46). Catalysed by 4-hydroxymandelate oxidase: Pden_4676.
- L-Tyrosine <=> 3-(4-Hydroxyphenyl)pyruvate. L-Tyrosine + 2-Oxoglutarate <=> 3-(4-Hydroxyphenyl)pyruvate + L-Glutamate (R00734, EC 2.6.1.1, 2.6.1.9). Catalysed by aspartate aminotransferase: Pden_0938, Pden_3420; aspartate aminotransferase: Pden_0630; histidinol-phosphate aminotransferase: Pden_0652, Pden_1409.
- Coniferyl alcohol <=> Guaiacyl lignin (R02596, EC 1.11.1.21). Catalysed by catalase-peroxidase: Pden_2497.
- 4-Coumaryl alcohol <=> p-Hydroxyphenyl lignin (R04007, EC 1.11.1.21). Catalysed by catalase-peroxidase: Pden_2497.
- Dimethylallyl diphosphate <=> tRNA containing 6-isopentenyladenosine. Dimethylallyl diphosphate + tRNA adenine <=> Diphosphate + tRNA containing 6-isopentenyladenosine (R01122, EC 2.5.1.75). Catalysed by tRNA dimethylallyltransferase: Pden_3992.
- Dimethylallyl diphosphate <=> 1-Hydroxy-2-methyl-2-butenyl 4-diphosphate. Dimethylallyl diphosphate + 2 Oxidized ferredoxin + H2O <=> 1-Hydroxy-2-methyl-2-butenyl 4-diphosphate + 2 Reduced ferredoxin + 2 H+ (R08210, EC 1.17.7.4). Catalysed by 4-hydroxy-3-methylbut-2-en-1-yl diphosphate reductase: Pden_3619.
- Menaquinone <=> Menaquinol. Menaquinone + H+ + NADH <=> Menaquinol + NAD+ (R02964, EC 1.6.5.2). Catalysed by NAD(P)H dehydrogenase (quinone): Pden_4564; NAD(P)H dehydrogenase (quinone): Pden_4294.
- Isochorismate <=> (2S,3S)-2,3-Dihydro-2,3-dihydroxybenzoate. Isochorismate + H2O <=> (2S,3S)-2,3-Dihydro-2,3-dihydroxybenzoate + Pyruvate (R03037, EC 3.3.2.1). Catalysed by bifunctional isochorismate lyase / aryl carrier protein: Pden_2383.
- (2S,3S)-2,3-Dihydro-2,3-dihydroxybenzoate <=> 2,3-Dihydroxybenzoate. (2S,3S)-2,3-Dihydro-2,3-dihydroxybenzoate + NAD+ <=> 2,3-Dihydroxybenzoate + NADH + H+ (R01505, EC 1.3.1.28). Catalysed by 2,3-dihydro-2,3-dihydroxybenzoate dehydrogenase: Pden_2384.
- 2,3-Dihydroxybenzoate <=> Enterochelin. 6 ATP + 3 2,3-Dihydroxybenzoate + 3 L-Serine <=> Enterochelin + 6 AMP + 6 Diphosphate (R07644, EC 6.3.2.14). Catalysed by bifunctional isochorismate lyase / aryl carrier protein: Pden_2383; 2,3-dihydroxybenzoate---[aryl-carrier protein] ligase: Pden_2386; L-serine---[L-seryl-carrier protein] ligase: Pden_2387, Pden_2564.
- Isochorismate <=> Salicylate. Isochorismate <=> Salicylate + Pyruvate (R06602, EC 4.2.99.21). Catalysed by isochorismate pyruvate lyase: Pden_0691, Pden_3009.
- Phylloquinol <=> Phylloquinone. Phylloquinone + NADH + H+ <=> Phylloquinol + NAD+ (R03816, EC 1.6.5.2). Catalysed by NAD(P)H dehydrogenase (quinone): Pden_4564; NAD(P)H dehydrogenase (quinone): Pden_4294.
- Diacetyl <=> (S)-Acetoin. Diacetyl + NADH + H+ <=> (S)-Acetoin + NAD+ (R09078, EC 1.1.1.304). Catalysed by meso-butanediol dehydrogenase / (S,S)-butanediol dehydrogenase / diacetyl reductase: Pden_0206, Pden_4982.
- L-Valine <=> 3-Methyl-2-oxobutanoic acid. L-Valine + H2O + NAD+ <=> 3-Methyl-2-oxobutanoic acid + Ammonia + NADH + H+ (R01434, EC 1.4.1.9). Catalysed by leucine dehydrogenase: Pden_4625.
- L-Isoleucine <=> (S)-3-Methyl-2-oxopentanoic acid. L-Isoleucine + NAD+ + H2O <=> (S)-3-Methyl-2-oxopentanoic acid + Ammonia + NADH + H+ (R02196, EC 1.4.1.9). Catalysed by leucine dehydrogenase: Pden_4625.
- 2-Oxoglutarate <=> Succinyl-CoA. 2-Oxoglutarate + CoA + NAD+ <=> Succinyl-CoA + CO2 + NADH + H+ (R08549, EC 1.2.1.105). Catalysed by 2-oxoglutarate dehydrogenase E1 component: Pden_0555; dihydrolipoyl dehydrogenase: Pden_0551, Pden_0611, Pden_4760; 2-oxoglutarate dehydrogenase E2 component (dihydrolipoamide succinyltransferase): Pden_0554, Pden_1603.
- L-Glutamate <=> 2-Oxoglutarate. 2 L-Glutamate + NADP+ <=> L-Glutamine + 2-Oxoglutarate + NADPH + H+ (R00114, EC 1.4.1.13). Catalysed by glutamate synthase (NADPH) large chain: Pden_0488; glutamate synthase (NADPH) small chain: Pden_0490.
- L-Glutamate <=> L-Glutamyl 5-phosphate. ATP + L-Glutamate <=> ADP + L-Glutamyl 5-phosphate (R00239, EC 2.7.2.11). Catalysed by glutamate 5-kinase: Pden_4055.
- L-Glutamate <=> N-Acetyl-L-glutamate. Acetyl-CoA + L-Glutamate <=> CoA + N-Acetyl-L-glutamate (R00259, EC 2.3.1.1). Catalysed by glutamate N-acetyltransferase / amino-acid N-acetyltransferase: Pden_2597.
- N-Acetyl-L-glutamate <=> N-Acetyl-L-glutamate 5-phosphate. ATP + N-Acetyl-L-glutamate <=> ADP + N-Acetyl-L-glutamate 5-phosphate (R02649, EC 2.7.2.8). Catalysed by acetylglutamate kinase: Pden_0880.
- Uroporphyrinogen I <=> Coproporphyrinogen I. Uroporphyrinogen I <=> Coproporphyrinogen I + 4 CO2 (R04972, EC 4.1.1.37). Catalysed by uroporphyrinogen decarboxylase: Pden_3629.
- Heme <=> Heme O. Heme + H2O + trans,trans-Farnesyl diphosphate <=> Heme O + Diphosphate (R07411, EC 2.5.1.141). Catalysed by heme o synthase: Pden_4320.
- Heme O <=> Heme A. Heme O + H2O + 2 Acceptor <=> Heme A + 2 Reduced acceptor (R07412, EC 1.17.99.9). Catalysed by heme a synthase: Pden_3699.
- Heme <=> Biliverdin-IX-delta. Heme + 3 Reduced acceptor + 3 Oxygen <=> Biliverdin-IX-delta + CO + Fe2+ + 3 Acceptor + 3 H2O (R11816, EC 1.14.99.58). Catalysed by heme oxygenase (biliverdin-IX-beta and delta-forming): Pden_1323, Pden_1574.
- 3-Phospho-D-glycerate <=> 3-Phospho-D-glyceroyl phosphate. ATP + 3-Phospho-D-glycerate <=> ADP + 3-Phospho-D-glyceroyl phosphate (R01512, EC 2.7.2.3). Catalysed by phosphoglycerate kinase: Pden_1918.
- 3-Phospho-D-glycerate <=> 3-Phosphonooxypyruvate. 3-Phospho-D-glycerate + NAD+ <=> 3-Phosphonooxypyruvate + NADH + H+ (R01513, EC 1.1.1.95). Catalysed by D-3-phosphoglycerate dehydrogenase / 2-oxoglutarate reductase: Pden_0814, Pden_3433, Pden_4597.
- L-Serine <=> Pyruvate. L-Serine <=> Pyruvate + Ammonia (R00220, EC 4.3.1.17, 4.3.1.19). Catalysed by L-serine dehydratase: Pden_4132; threonine dehydratase: Pden_0285, Pden_0497, Pden_3920.
- L-Serine <=> O-Phospho-L-serine. O-Phospho-L-serine + H2O <=> L-Serine + Orthophosphate (R00582, EC 3.1.3.3). Catalysed by phosphoserine phosphatase: Pden_0812.
- O-Phospho-L-serine <=> 3-Phosphonooxypyruvate. O-Phospho-L-serine + 2-Oxoglutarate <=> 3-Phosphonooxypyruvate + L-Glutamate (R04173, EC 2.6.1.52). Catalysed by phosphoserine aminotransferase: Pden_0813.
- L-Cystathionine <=> L-Homocysteine. L-Cystathionine + H2O <=> L-Homocysteine + Ammonia + Pyruvate (R01286, EC 4.4.1.13). Catalysed by cysteine-S-conjugate beta-lyase: Pden_0648.
- L-Homocysteine <=> L-Methionine. 5-Methyltetrahydrofolate + L-Homocysteine <=> Tetrahydrofolate + L-Methionine (R00946, EC 2.1.1.13). Catalysed by 5-methyltetrahydrofolate--homocysteine methyltransferase: Pden_1935, Pden_3952.
- 2-(2'-Methylthio)ethylmalic acid <=> 3-(2'-Methylthio)ethylmalic acid (R08620, EC 4.2.1.170). Catalysed by 3-isopropylmalate/(R)-2-methylmalate dehydratase large subunit: Pden_2520.
- 2-Oxo-5-methylthiopentanoic acid <=> Homomethionine. 2-Oxo-5-methylthiopentanoic acid + L-Amino acid <=> Homomethionine + 2-Oxo acid (R08622, EC 2.6.1.-). Catalysed by branched-chain amino acid aminotransferase: Pden_1464, Pden_2602.
- L-Homocysteine <=> L-Methionine. 5-Methyltetrahydropteroyltri-L-glutamate + L-Homocysteine <=> Tetrahydropteroyltri-L-glutamate + L-Methionine (R04405, EC 2.1.1.14). Catalysed by 5-methyltetrahydropteroyltriglutamate--homocysteine methyltransferase: Pden_1355.
- D-Glycerate <=> 2-Phospho-D-glycerate. D-Glycerate + ATP <=> 2-Phospho-D-glycerate + ADP (R08572, EC 2.7.1.165). Catalysed by glycerate 2-kinase: Pden_4561; glycerate 2-kinase: Pden_2195.
- 2-Phospho-D-glycerate <=> Phosphoenolpyruvate. 2-Phospho-D-glycerate <=> Phosphoenolpyruvate + H2O (R00658, EC 4.2.1.11). Catalysed by enolase 1/2/3: Pden_4060.
- 2-Phospho-D-glycerate <=> 3-Phospho-D-glycerate (R01518, EC 5.4.2.12). Catalysed by 2,3-bisphosphoglycerate-independent phosphoglycerate mutase: Pden_2506.
- Ammonia <=> L-Glutamine. L-Glutamine + H2O <=> L-Glutamate + Ammonia (R00256, EC 3.5.1.2, 6.3.5.5). Catalysed by carbamoyl-phosphate synthase large subunit: Pden_1879; carbamoyl-phosphate synthase small subunit: Pden_2165; phosphoribosylformylglycinamidine synthase subunit PurQ / glutaminase: Pden_2962.
- L-Proline <=> (S)-1-Pyrroline-5-carboxylate. L-Proline + NAD+ <=> (S)-1-Pyrroline-5-carboxylate + NADH + H+ (R01248, EC 1.5.1.2). Catalysed by pyrroline-5-carboxylate reductase: Pden_1192, Pden_2198, Pden_4871.
- L-Proline <=> (S)-1-Pyrroline-5-carboxylate. L-Proline + NADP+ <=> (S)-1-Pyrroline-5-carboxylate + NADPH + H+ (R01251, EC 1.5.1.2). Catalysed by pyrroline-5-carboxylate reductase: Pden_1192, Pden_2198, Pden_4871.
- L-Proline <=> (S)-1-Pyrroline-5-carboxylate. L-Proline + Quinone <=> (S)-1-Pyrroline-5-carboxylate + Hydroquinone (R01253, EC 1.5.5.2). Catalysed by RHH-type transcriptional regulator, proline utilization regulon repressor / proline dehydrogenase / delta 1-pyrroline-5-carboxylate dehydrogenase: Pden_0943.
- ATP + Glycerol <=> ADP + sn-Glycerol 3-phosphate (R00847, EC 2.7.1.30). Catalysed by glycerol kinase: Pden_2618, Pden_4386.
- Links D-Glyceraldehyde and D-Glycerate. D-Glyceraldehyde + NAD+ + H2O <=> D-Glycerate + NADH + H+ (R01752, EC 1.2.1.3). Catalysed by aldehyde dehydrogenase (NAD+): Pden_1254, Pden_2755, Pden_3211, Pden_3228, Pden_3260, Pden_3898, Pden_4971.
- CDP-diacylglycerol <=> Phosphatidylserine. CDP-diacylglycerol + L-Serine <=> CMP + Phosphatidylserine (R01800, EC 2.7.8.8). Catalysed by CDP-diacylglycerol---serine O-phosphatidyltransferase: Pden_4691.
- Phosphatidylserine <=> Phosphatidylethanolamine. Phosphatidylserine <=> Phosphatidylethanolamine + CO2 (R02055, EC 4.1.1.65). Catalysed by phosphatidylserine decarboxylase: Pden_4692.
- Phosphatidate <=> CDP-diacylglycerol. CTP + Phosphatidate <=> Diphosphate + CDP-diacylglycerol (R01799, EC 2.7.7.41). Catalysed by phosphatidate cytidylyltransferase: Pden_2935, Pden_3996.
- CDP-diacylglycerol <=> Phosphatidylcholine. CDP-diacylglycerol + Choline <=> CMP + Phosphatidylcholine (R05794, EC 2.7.8.24). Catalysed by phosphatidylcholine synthase: Pden_0811.
- Phosphatidate <=> 1-Acyl-sn-glycerol 3-phosphate. Phosphatidate + CoA <=> 1-Acyl-sn-glycerol 3-phosphate + Acyl-CoA (R02241, EC 2.3.1.51). Catalysed by 1-acyl-sn-glycerol-3-phosphate acyltransferase: Pden_2015.
- Phosphatidylethanolamine <=> Phosphatidyl-N-methylethanolamine. S-Adenosyl-L-methionine + Phosphatidylethanolamine <=> S-Adenosyl-L-homocysteine + Phosphatidyl-N-methylethanolamine (R02056, EC 2.1.1.17). Catalysed by phosphatidylethanolamine/phosphatidyl-N-methylethanolamine N-methyltransferase: Pden_4690.
- Phosphatidyl-N-methylethanolamine <=> Phosphatidyl-N-dimethylethanolamine. S-Adenosyl-L-methionine + Phosphatidyl-N-methylethanolamine <=> S-Adenosyl-L-homocysteine + Phosphatidyl-N-dimethylethanolamine (R03424, EC 2.1.1.71). Catalysed by phosphatidylethanolamine/phosphatidyl-N-methylethanolamine N-methyltransferase: Pden_4690.
- Phosphatidyl-N-dimethylethanolamine <=> Phosphatidylcholine. S-Adenosyl-L-methionine + Phosphatidyl-N-dimethylethanolamine <=> S-Adenosyl-L-homocysteine + Phosphatidylcholine (R01320, EC 2.1.1.71). Catalysed by phosphatidylethanolamine/phosphatidyl-N-methylethanolamine N-methyltransferase: Pden_4690.
- ADP <=> ATP. ATP + NDP <=> ADP + Nucleoside triphosphate (R00331, EC 2.7.4.6). Catalysed by nucleoside-diphosphate kinase: Pden_1746.
- L-Glutamate 5-semialdehyde <=> L-Glutamyl 5-phosphate. L-Glutamate 5-semialdehyde + Orthophosphate + NADP+ <=> L-Glutamyl 5-phosphate + NADPH + H+ (R03313, EC 1.2.1.41). Catalysed by glutamate-5-semialdehyde dehydrogenase: Pden_4503.
- N-Acetyl-L-glutamate 5-semialdehyde <=> N-Acetyl-L-glutamate 5-phosphate. N-Acetyl-L-glutamate 5-semialdehyde + Orthophosphate + NADP+ <=> N-Acetyl-L-glutamate 5-phosphate + NADPH + H+ (R03443, EC 1.2.1.38). Catalysed by N-acetyl-gamma-glutamyl-phosphate reductase: Pden_1656.
